Cardiolipin Biosynthesis CL(8:0/15:0/i-18:0/20:0) (PW233659)

Organism: Homo sapiens
Category: Metabolic

Summary:
Cardiolipin (CL) is an important component of the inner mitochondrial membrane where it constitutes about 20% of the total lipid composition. It is essential for the optimal function of numerous enzymes that are involved in mitochondrial energy metabolism (Wikipedia). Cardiolipin biosynthesis occurs mainly in the mitochondria, but there also exists an alternative synthesis route for CDP-diacylglycerol that takes place in the endoplasmic reticulum. This second route may supplement this pathway. All membrane-localized enzymes are coloured dark green in the image. First, dihydroxyacetone phosphate (or glycerone phosphate) from glycolysis is used by the cytosolic enzyme glycerol-3-phosphate dehydrogenase [NAD(+)] to synthesize sn-glycerol 3-phosphate. Second, the mitochondrial outer membrane enzyme glycerol-3-phosphate acyltransferase esterifies an acyl-group to the sn-1 position of sn-glycerol 3-phosphate to form 1-acyl-sn-glycerol 3-phosphate (lysophosphatidic acid or LPA). Third, the enzyme 1-acyl-sn-glycerol-3-phosphate acyltransferase converts LPA into phosphatidic acid (PA or 1,2-diacyl-sn-glycerol 3-phosphate) by esterifying an acyl-group to the sn-2 position of the glycerol backbone. PA is then transferred to the inner mitochondrial membrane to continue cardiolipin synthesis. Fourth, magnesium-dependent phosphatidate cytidylyltransferase catalyzes the conversion of PA into CDP-diacylglycerol. Fifth, CDP-diacylglycerol--glycerol-3-phosphate 3-phosphatidyltransferase synthesizes phosphatidylglycerophosphate (PGP). Sixth, phosphatidylglycerophosphatase and protein-tyrosine phosphatase dephosphorylates PGP to form phosphatidylglycerol (PG). Last, cardiolipin synthase catalyzes the synthesis of cardiolipin by transferring a phosphatidyl group from a second CDP-diacylglycerol to PG. It requires a divalent metal cation cofactor.

Reactions among these elements:
1. Dihydroxyacetone phosphate + NADH => Glycerol 3-phosphate + NAD; enzyme: Glycerol-3-phosphate dehydrogenase [NAD(+)], cytoplasmic (GPD1)
2. Octanoyl-CoA + Glycerol 3-phosphate => Coenzyme A + LysoPA(8:0/0:0); enzyme: Glycerol-3-phosphate acyltransferase (GPAM)
3. LysoPA(8:0/0:0) + Pentadecanoyl-CoA => Coenzyme A + PA(8:0/15:0); enzyme: 1-Acyl-sn-glycerol-3-phosphate acyltransferase epsilon

Proteins:
Glycerol-3-phosphate dehydrogenase [NAD(+)], cytoplasmic (GPD1, P21695); 1-Acyl-sn-glycerol-3-phosphate acyltransferase epsilon (AGPAT5, Q9NUQ2); Phosphatidate cytidylyltransferase 2 (CDS2, O95674); CDP-diacylglycerol--glycerol-3-phosphate 3-phosphatidyltransferase, mitochondrial (PGS1, Q32NB8); Phosphatidylglycerophosphatase and protein-tyrosine phosphatase 1 (PTPMT1, Q8WUK0); Cardiolipin synthase (CRLS1, Q9UJA2); Glycerol-3-phosphate acyltransferase

Genes in the diagram:
GPAM

Metabolites:
Coenzyme A; Cytidine monophosphate; Cytidine triphosphate; Dihydroxyacetone phosphate; Glycerol 3-phosphate; Hydrogen Ion; LysoPA(8:0/0:0); NAD; NADH; Octanoyl-CoA; PA(8:0/15:0); Pentadecanoyl-CoA; PG(16:0/16:0); Phosphate; Pyrophosphate; Water

References:
PMID 18238778